Cardiolipin Biosynthesis CL(a-13:0/i-18:0/i-18:0/i-13:0)[rac] (SMP0574612)

Organism: Bos taurus
Category: Metabolite Pathway / Metabolic
Propagated by homology from SMP0460652

Summary
Cardiolipin (CL) is an important component of the inner mitochondrial membrane where it constitutes about 20% of the total lipid composition. It is essential for the optimal function of numerous enzymes that are involved in mitochondrial energy metabolism (Wikipedia). Cardiolipin biosynthesis occurs mainly in the mitochondria, but there also exists an alternative synthesis route for CDP-diacylglycerol that takes place in the endoplasmic reticulum. This second route may supplement this pathway. All membrane-localized enzymes are coloured dark green in the image. First, dihydroxyacetone phosphate (or glycerone phosphate) from glycolysis is used by the cytosolic enzyme glycerol-3-phosphate dehydrogenase [NAD(+)] to synthesize sn-glycerol 3-phosphate. Second, the mitochondrial outer membrane enzyme glycerol-3-phosphate acyltransferase esterifies an acyl-group to the sn-1 position of sn-glycerol 3-phosphate to form 1-acyl-sn-glycerol 3-phosphate (lysophosphatidic acid or LPA). Third, the enzyme 1-acyl-sn-glycerol-3-phosphate acyltransferase converts LPA into phosphatidic acid (PA or 1,2-diacyl-sn-glycerol 3-phosphate) by esterifying an acyl-group to the sn-2 position of the glycerol backbone. PA is then transferred to the inner mitochondrial membrane to continue cardiolipin synthesis. Fourth, magnesium-dependent phosphatidate cytidylyltransferase catalyzes the conversion of PA into CDP-diacylglycerol. Fifth, CDP-diacylglycerol--glycerol-3-phosphate 3-phosphatidyltransferase synthesizes phosphatidylglycerophosphate (PGP). Sixth, phosphatidylglycerophosphatase and protein-tyrosine phosphatase dephosphorylates PGP to form phosphatidylglycerol (PG). Last, cardiolipin synthase catalyzes the synthesis of cardiolipin by transferring a phosphatidyl group from a second CDP-diacylglycerol to PG. It requires a divalent metal cation cofactor.

References
PMID 16305752, PMID 16276094, PMID 19393038